Histidine metabolism in an organism or community that the file does not name
Subsystem of Salmonella_KBase_DEMETER (hzauzqy/Exogenous-Nutrients), a genome-scale metabolic model of an organism or community that the file does not name. It holds 15 reactions and 15 genes.

reaction | equation | compartment | EC | gene rule | PMID
ATPPRT: ATP phosphoribosyltransferase | ATP + 5-Phospho-alpha-D-ribose 1-diphosphate → Diphosphate + 1-(5-Phosphoribosyl)-ATP | cytosol | 2.4.2.17 | Salmonella_bongori_N268_08.fna_assembly.RAST.CDS.2233 | -
PRATPP: phosphoribosyl-ATP pyrophosphatase | H2O + 1-(5-Phosphoribosyl)-ATP → H+ + Diphosphate + 1-(5-Phosphoribosyl)-AMP | cytosol | 3.6.1.31 | Salmonella_bongori_N268_08.fna_assembly.RAST.CDS.2240 | -
PRAMPC: phosphoribosyl-AMP cyclohydrolase | H2O + 1-(5-Phosphoribosyl)-AMP → 1-(5-Phosphoribosyl)-5-[(5-phosphoribosylamino)methylideneamino]imidazole-4-carboxamide | cytosol | 3.5.4.19 | Salmonella_bongori_N268_08.fna_assembly.RAST.CDS.2240 | -
PRMICI: 1-(5-phosphoribosyl)-5-[(5-phosphoribosylamino)methylideneamino)imidazole-4-carboxamide isomerase | 1-(5-Phosphoribosyl)-5-[(5-phosphoribosylamino)methylideneamino]imidazole-4-carboxamide ⇌ 5-[(5-phospho-1-deoxyribulos-1-ylamino)methylideneamino]-1-(5-phosphoribosyl)imidazole-4-carboxamide | cytosol | 5.3.1.16 | Salmonella_bongori_N268_08.fna_assembly.RAST.CDS.2238 | -
IG3PS: Imidazole-glycerol-3-phosphate synthase | L-glutamine + 5-[(5-phospho-1-deoxyribulos-1-ylamino)methylideneamino]-1-(5-phosphoribosyl)imidazole-4-carboxamide → 5-Amino-1-(5-Phospho-D-ribosyl)imidazole-4-carboxamide + D-erythro-1-(Imidazol-4-yl)glycerol 3-phosphate + L-glutamate + H+ | cytosol | 2.4.2.-, 4.1.3.-, 4.3.2. | Salmonella_bongori_N268_08.fna_assembly.RAST.CDS.2237 or Salmonella_bongori_N268_08.fna_assembly.RAST.CDS.2250 or Salmonella_bongori_N268_08.fna_assembly.RAST.CDS.2239 or Salmonella_bongori_N268_08.fna_assembly.RAST.CDS.2249 | -
IGPDH: imidazoleglycerol-phosphate dehydratase | D-erythro-1-(Imidazol-4-yl)glycerol 3-phosphate → H2O + 3-(Imidazol-4-yl)-2-oxopropyl phosphate | cytosol | 4.2.1.19 | Salmonella_bongori_N268_08.fna_assembly.RAST.CDS.2236 | -
HSTPTr: Histidinol-phosphate aminotransferase (EC 2.6.1.9) | 2-Oxoglutarate + L-Histidinol phosphate ⇌ L-glutamate + 3-(Imidazol-4-yl)-2-oxopropyl phosphate | cytosol | 2.6.1.9 | Salmonella_bongori_N268_08.fna_assembly.RAST.CDS.2235 | -
HISTP: histidinol-phosphatase | H2O + L-Histidinol phosphate → L-Histidinol + phosphate | cytosol | 3.1.3.15 | Salmonella_bongori_N268_08.fna_assembly.RAST.CDS.2236 | -
HISTDOX: L-histidinol:NAD+ oxidoreductase | L-Histidinol + NAD+ ⇌ H+ + L-Histidinal + NADH | cytosol | - | Salmonella_bongori_N268_08.fna_assembly.RAST.CDS.2234 | -
HISTLOX: L-histidinal:NAD+ oxidoreductase | H2O + L-Histidinal + NAD+ → 2 H+ + L-histidine + NADH | cytosol | - | Salmonella_bongori_N268_08.fna_assembly.RAST.CDS.2234 | -
HISD: Histidase | L-histidine → Ammonium + Urocanate | cytosol | - | Salmonella_bongori_N268_08.fna_assembly.RAST.CDS.762 | -
URCN: Urocanase | H2O + Urocanate → 4-Imidazolone-5-propanoate | cytosol | 4.2.1.49 | Salmonella_bongori_N268_08.fna_assembly.RAST.CDS.761 | -
IZPN: Imidazolonepropionase | 4-Imidazolone-5-propanoate + H2O → N-Formimidoyl-L-glutamate + H+ | cytosol | 3.5.2, 3.5.2.7 | Salmonella_bongori_N268_08.fna_assembly.RAST.CDS.758 | -
FGLU: formimidoylglutamase | N-Formimidoyl-L-glutamate + H2O + H+ → Formamide + L-glutamate | cytosol | 3.5.3.8 | Salmonella_bongori_N268_08.fna_assembly.RAST.CDS.759 | -
INHINDH: iad[c] amidohydrolase | H2O + Indole-3-acetamide → indole-3-acetate + Ammonium | cytosol | - | Salmonella_bongori_N268_08.fna_assembly.RAST.CDS.267 | -

Genes: Salmonella_bongori_N268_08.fna_assembly.RAST.CDS.2233, Salmonella_bongori_N268_08.fna_assembly.RAST.CDS.759, Salmonella_bongori_N268_08.fna_assembly.RAST.CDS.762, Salmonella_bongori_N268_08.fna_assembly.RAST.CDS.2234, Salmonella_bongori_N268_08.fna_assembly.RAST.CDS.2236, Salmonella_bongori_N268_08.fna_assembly.RAST.CDS.2235, Salmonella_bongori_N268_08.fna_assembly.RAST.CDS.2237, Salmonella_bongori_N268_08.fna_assembly.RAST.CDS.2250, Salmonella_bongori_N268_08.fna_assembly.RAST.CDS.2239, Salmonella_bongori_N268_08.fna_assembly.RAST.CDS.2249, Salmonella_bongori_N268_08.fna_assembly.RAST.CDS.267, Salmonella_bongori_N268_08.fna_assembly.RAST.CDS.758, Salmonella_bongori_N268_08.fna_assembly.RAST.CDS.2240, Salmonella_bongori_N268_08.fna_assembly.RAST.CDS.2238, Salmonella_bongori_N268_08.fna_assembly.RAST.CDS.761